Thiamine metabolism in Bartonella henselae
Subsystem of 38323.36 (emmamglass/Bacterial_Pathogens_GENRE_Database), a genome-scale metabolic model of Bartonella henselae. It holds 10 reactions and 11 genes.
The model file names no subsystems; reactions are grouped by the subsystem or pathway that their identifiers have in BiGG, VMH, KEGG or MetaCyc, so a group may be only a fragment of its pathway.
The model names genes by KEGG entries, such as rhi:NGR_b02920. These are probably homologs, not this organism's own genes.

reaction | equation | compartment | EC | gene rule | PMID
glycine oxidase | Glycine => Iminoglycine + 2 H+ | cytosol | 1.4.3.19 | rhi:NGR_b02920 or bhe:BH04900 | -
1-Deoxy-D-Xylulose-5-Phosphate Synthase | Pyruvate + H+ + Glyceraldehyde3-phosphate => CO2 + 1-deoxy-D-xylulose5-phosphate | cytosol | 2.2.1.7 | bhe:BH04350 | -
Hydroxymethylpyrimidine Kinase (Phosphorylating) | Toxopyrimidine + ATP <=> ADP + H+ + 4-Amino-5-phosphomethyl-2-methylpyrimidine | cytosol | 2.7.1.49 | bhn:PRJBM_00492 or bhe:BH16280 | -
Hydroxymethylpyrimidine Phosphokinase | 4-Amino-5-phosphomethyl-2-methylpyrimidine + ATP <=> ADP + 4-Amino-2-methyl-5-diphosphomethylpyrimidine | cytosol | 2.7.4.7 | bhn:PRJBM_00492 or bhe:BH16280 | -
Tmp-Ppase | 4-Methyl-5--2-phosphoethyl-thiazole + 4-Amino-2-methyl-5-diphosphomethylpyrimidine + H+ <=> PPi + Thiamine phosphate | cytosol | 2.5.1.3 | bhe:BH04870 or bhe:BH14940 | -
ATP:thiamin-phosphate phosphotransferase | Thiamine phosphate + ATP => ADP + TPP | cytosol | 2.7.4.16 | dvn:HQ394_00345 | -
Thiamine Pyrophosphokinase | Thiamin + ATP <=> TPP + AMP + H+ | cytosol | 2.7.6.2 | bhe:BH15190 | -
Thiamin Diphosphate Phosphohydrolase | H2O + TPP <=> Phosphate + H+ + Thiamine phosphate | cytosol | 3.6.1.15 | psuu:Psuf_007680 | -
Rxnqt-4191.D | H2O + Thiamine phosphate => Phosphate + H+ + Thiamin | cytosol | 3.1.3.-, 3.1.3.100, 3.1.3.2 | psuu:Psuf_007680 | -
rxn02485 | Toxopyrimidine => AIR | cytosol | - | bhe:BH04910 | -